Citric acid cycle in Ralstonia pickettii 12J
Subsystem of AGORA2 Ralstonia pickettii 12J, a genome-scale metabolic model of Ralstonia pickettii 12J, version 2.01. It holds 20 reactions and 24 genes.

1. succinate dehyrdogenase (SUCD4), EC 1.3.99.1
   Flavin adenine dinucleotide reduced + Ubiquinone-8 <=> Flavin adenine dinucleotide oxidized + Ubiquinol-8  (cytosol)
   Genes: ((RPIC_RS10560 or RPIC_RS21575 or RPIC_RS12385) and (RPIC_RS10565 or RPIC_RS21570)) or (RPIC_RS21560 or RPIC_RS10575) or (RPIC_RS10570 or RPIC_RS21565)

2. 3-Carboxy-1-hydroxypropyl-ThPP:lipoamide (3CARLPDH), EC 1.2.4.2
   3-Carboxy-1-hydroxypropyl-ThPP + lipoamide <=> S-Succinyldihydrolipoamide + Thiamine diphosphate  (cytosol)
   Genes: RPIC_RS05455

3. 2-oxoglutarate dehydrogenase (r0163c), EC 1.2.4.2
   2-Oxoglutarate + proton + Thiamine diphosphate => 3-Carboxy-1-hydroxypropyl-ThPP + Carbon dioxide  (cytosol)
   Genes: RPIC_RS05455

4. Aconitase (ACONT), EC 4.2.1.3
   Citrate <=> Isocitrate  (cytosol)

5. aconitase (half-reaction B, Isocitrate hydro-lyase) (ACONTb), EC 4.2.1.3
   cis-Aconitate + Water <=> Isocitrate  (cytosol)
   Genes: (RPIC_RS22150 or RPIC_RS22530) or (RPIC_RS10610 and RPIC_RS10610)

6. Isocitrate Dehydrogenase (NADP) (ICDHy), EC 1.1.1.42
   Isocitrate + Nicotinamide adenine dinucleotide phosphate => 2-Oxoglutarate + Carbon dioxide + Nicotinamide adenine dinucleotide phosphate - reduced  (cytosol)

7. Isocitrate lyase (ICL), EC 4.1.3.1
   Isocitrate => glyoxylate + Succinate  (cytosol)
   Genes: RPIC_RS23710 or RPIC_RS06120 or RPIC_RS02660

8. succinate dehydrogenase (SUCD1), EC 1.3.5.2
   Flavin adenine dinucleotide oxidized + Succinate <=> Flavin adenine dinucleotide reduced + Fumarate  (cytosol)
   Genes: (RPIC_RS21560 or RPIC_RS10575) or (RPIC_RS21565 or RPIC_RS10570) or (unknown gene and (RPIC_RS10565 or RPIC_RS21570) and (RPIC_RS10560 or RPIC_RS12385 or RPIC_RS21575))

9. fumarate reductase (FRD2), EC 1.3.99.1
   Fumarate + Menaquinol 8 => Menaquinone 8 + Succinate  (cytosol)
   Genes: (RPIC_RS21570 or RPIC_RS10565) or (unknown gene and (RPIC_RS10575 or RPIC_RS21560) and unknown genes and (RPIC_RS10570 or RPIC_RS21565) and unknown gene) or ((RPIC_RS12385 or RPIC_RS21575 or RPIC_RS10560) and (RPIC_RS21570 or RPIC_RS10565))

10. succinate dehydrogenase (irreversible) (SUCDi), EC 1.3.5.2
   Ubiquinone-8 + Succinate => Fumarate + Ubiquinol-8  (cytosol)
   Genes: (RPIC_RS21570 or RPIC_RS10565) or unknown genes and (RPIC_RS10575 or RPIC_RS21560) and (RPIC_RS21565 or RPIC_RS10570) and unknown gene) or ((RPIC_RS10560 or RPIC_RS21575 or RPIC_RS12385) and (RPIC_RS10565 or RPIC_RS21570))

11. fumarate reductase (FRD3), EC 1.3.99.1
   2-Demethylmenaquinol 8 + Fumarate => 2-Demethylmenaquinone 8 + Succinate  (cytosol)
   Genes: (RPIC_RS21570 or RPIC_RS10565) or unknown genes and (RPIC_RS21560 or RPIC_RS10575) and (RPIC_RS10570 or RPIC_RS21565) and unknown gene) or ((RPIC_RS12385 or RPIC_RS21575 or RPIC_RS10560) and (RPIC_RS21570 or RPIC_RS10565))

12. succinyl-CoA synthetase (ADP-forming) (SUCOAS), EC 6.2.1.5
   ATP + Coenzyme A + Succinate <=> ADP + hydrogenphosphate + Succinyl-CoA  (cytosol)
   Genes: RPIC_RS02330 and RPIC_RS02325

13. succinyl-CoA:enzyme N6-(dihydrolipoyl)lysine S-succinyltransferase, irreversible (r0556ci)
   dihydrolipoamide + Succinyl-CoA => S-Succinyldihydrolipoamide + Coenzyme A  (cytosol)
   Genes: RPIC_RS05460

14. fumarate reductase (FRD7), EC 1.3.99.1
   Fumarate + Ubiquinol-8 => Ubiquinone-8 + Succinate  (cytosol)

15. Fumarase (FUM), EC 4.2.1.2
   Fumarate + Water <=> L-malate  (cytosol)
   Genes: RPIC_RS10340 or RPIC_RS20435

16. Malate Dehydrogenase (MDH), EC 1.1.1.299, 1.1.1.37
   L-malate + Nicotinamide adenine dinucleotide <=> proton + Nicotinamide adenine dinucleotide - reduced + Oxaloacetate  (cytosol)
   Genes: RPIC_RS10585

17. citrate synthase (CS), EC 2.3.3.1, 2.3.3.16, 2.3.3.3
   Acetyl-CoA + Water + Oxaloacetate => Citrate + Coenzyme A + proton  (cytosol)

18. aconitase (half-reaction A, Citrate hydro-lyase) (ACONTa), EC 4.2.1.3
   Citrate <=> cis-Aconitate + Water  (cytosol)
   Genes: (RPIC_RS22150 or RPIC_RS22530) or (RPIC_RS10610 and RPIC_RS10610)

19. Citrate Lyase (CITL), EC 4.1.3.6
   Citrate => Acetate + Oxaloacetate  (cytosol)

20. Oxaloacetate synthase, reversible (OAASr), EC 2.3.3.1, 2.3.3.3, 4.1.3.7
   Citrate + Coenzyme A + proton <=> Acetyl-CoA + Water + Oxaloacetate  (cytosol)
   Genes: RPIC_RS20005 or RPIC_RS10550

Genes: RPIC_RS05455, RPIC_RS22150, RPIC_RS22530, RPIC_RS10610, RPIC_RS21570, RPIC_RS10565, RPIC_RS10575, RPIC_RS21560, RPIC_RS10570, RPIC_RS21565, RPIC_RS12385, RPIC_RS21575, RPIC_RS10560, RPIC_RS10340, RPIC_RS20435, RPIC_RS23710, RPIC_RS06120, RPIC_RS02660, RPIC_RS10585, RPIC_RS20005, RPIC_RS10550, RPIC_RS02330, RPIC_RS02325, RPIC_RS05460